Water-water cycle in an organism or community that the file does not name (part 35 of 35)
Subsystem of Model Exported from COBRA Toolbox (emilpaulitz/PCM), a genome-scale metabolic model of an organism or community that the file does not name. It holds 859 reactions and 61 genes.

reaction | equation | compartment | EC | gene rule | PMID
photosystem II | 2 H2O, water [chloroplast] + 4 H+, proton [chloroplast] + 4 Photon [chloroplast] + 2 Plastoquinone-9 [chloroplast] + 0.00585607 prot_G00178 [chloroplast] + 0.00847227 prot_G00239 [chloroplast] + 0.0043989 prot_G00309 [chloroplast] + 0.00851752 prot_G00338 [chloroplast] + 0.00354605 prot_G00453 [chloroplast] + 0.00411388 prot_G00557 [chloroplast] + 0.00334461 prot_G00950 [chloroplast] + 0.00721216 prot_G01160 [chloroplast] + 0.0106338 prot_G01351 [chloroplast] + 0.0230915 prot_G01582 [chloroplast] + 0.0118793 prot_G01598 [chloroplast] + 0.0033811 prot_G01628 [chloroplast] + 0.0170967 prot_G01652 [chloroplast] + 0.0144323 prot_P56761 [chloroplast] + 0.00342562 prot_P56779 [chloroplast] + 0.00150243 prot_P56781 [chloroplast] + 0.0025454 prot_P56782 [chloroplast] + 0.00239724 prot_P56790 [chloroplast] + 0.00163125 prot_P60129 [chloroplast] + 0.00139477 prot_P61839 [chloroplast] + 0.00161446 prot_P62095 [chloroplast] + 0.00152104 prot_P62100 [chloroplast] + 0.00138054 prot_P62109 [chloroplast] + 0.00172321 prot_P62113 [chloroplast] → O2, oxygen [chloroplast] + 4 H+, proton [thylakoidLumen] + 2 Plastoquinol-9 [chloroplast] | several | 1.10.3.9 | ATZin9_CG10140 and ATZin9_CG10440 and ATZin9_CG10870 and ATZin9_CG10930 and AtCg00070 and AtCg00080 and AtCg00220 and AtCg00270 and AtCg00300 and AtCg00550 and AtCg00560 and AtCg00570 and AtCg00580 and AtCg00690 and AtCg00700 and ATZin9_1G15510 and ATZin9_1G42340 and ATZin9_1G59980 and ATZin9_1G70640 and ATZin9_2G15290 and ATZin9_2G30920 and ATZin9_3G30300 and ATZin9_4G28790 and ATZin9_5G64690 | -
photosystem II | 2 H2O, water [chloroplast] + 4 H+, proton [chloroplast] + 4 Photon [chloroplast] + 2 Plastoquinone-9 [chloroplast] + 0.00585607 prot_G00178 [chloroplast] + 0.00847227 prot_G00239 [chloroplast] + 0.0043989 prot_G00309 [chloroplast] + 0.00851752 prot_G00338 [chloroplast] + 0.00354605 prot_G00453 [chloroplast] + 0.00411388 prot_G00557 [chloroplast] + 0.00334461 prot_G00950 [chloroplast] + 0.00721216 prot_G01160 [chloroplast] + 0.0106338 prot_G01351 [chloroplast] + 0.0230915 prot_G01582 [chloroplast] + 0.0118793 prot_G01598 [chloroplast] + 0.0170967 prot_G01663 [chloroplast] + 0.0033811 prot_G01681 [chloroplast] + 0.0144323 prot_P56761 [chloroplast] + 0.00342562 prot_P56779 [chloroplast] + 0.00150243 prot_P56781 [chloroplast] + 0.0025454 prot_P56782 [chloroplast] + 0.00239724 prot_P56790 [chloroplast] + 0.00163125 prot_P60129 [chloroplast] + 0.00139477 prot_P61839 [chloroplast] + 0.00161446 prot_P62095 [chloroplast] + 0.00152104 prot_P62100 [chloroplast] + 0.00138054 prot_P62109 [chloroplast] + 0.00172321 prot_P62113 [chloroplast] → O2, oxygen [chloroplast] + 4 H+, proton [thylakoidLumen] + 2 Plastoquinol-9 [chloroplast] | several | 1.10.3.9 | ATZin9_CG10140 and ATZin9_CG10440 and ATZin9_CG10860 and ATZin9_CG10940 and AtCg00070 and AtCg00080 and AtCg00220 and AtCg00270 and AtCg00300 and AtCg00550 and AtCg00560 and AtCg00570 and AtCg00580 and AtCg00690 and AtCg00700 and ATZin9_1G15510 and ATZin9_1G42340 and ATZin9_1G59980 and ATZin9_1G70640 and ATZin9_2G15290 and ATZin9_2G30920 and ATZin9_3G30300 and ATZin9_4G28790 and ATZin9_5G64690 | -
photosystem II | 2 H2O, water [chloroplast] + 4 H+, proton [chloroplast] + 4 Photon [chloroplast] + 2 Plastoquinone-9 [chloroplast] + 0.00585607 prot_G00178 [chloroplast] + 0.00847227 prot_G00239 [chloroplast] + 0.0043989 prot_G00309 [chloroplast] + 0.00851752 prot_G00338 [chloroplast] + 0.00354605 prot_G00453 [chloroplast] + 0.00411388 prot_G00557 [chloroplast] + 0.00334461 prot_G00950 [chloroplast] + 0.00721216 prot_G01160 [chloroplast] + 0.0106338 prot_G01351 [chloroplast] + 0.0230915 prot_G01582 [chloroplast] + 0.0170967 prot_G01652 [chloroplast] + 0.0118793 prot_G01653 [chloroplast] + 0.0033811 prot_G01681 [chloroplast] + 0.0144323 prot_P56761 [chloroplast] + 0.00342562 prot_P56779 [chloroplast] + 0.00150243 prot_P56781 [chloroplast] + 0.0025454 prot_P56782 [chloroplast] + 0.00239724 prot_P56790 [chloroplast] + 0.00163125 prot_P60129 [chloroplast] + 0.00139477 prot_P61839 [chloroplast] + 0.00161446 prot_P62095 [chloroplast] + 0.00152104 prot_P62100 [chloroplast] + 0.00138054 prot_P62109 [chloroplast] + 0.00172321 prot_P62113 [chloroplast] → O2, oxygen [chloroplast] + 4 H+, proton [thylakoidLumen] + 2 Plastoquinol-9 [chloroplast] | several | 1.10.3.9 | ATZin9_CG10040 and ATZin9_CG10440 and ATZin9_CG10930 and ATZin9_CG10940 and AtCg00070 and AtCg00080 and AtCg00220 and AtCg00270 and AtCg00300 and AtCg00550 and AtCg00560 and AtCg00570 and AtCg00580 and AtCg00690 and AtCg00700 and ATZin9_1G15510 and ATZin9_1G42340 and ATZin9_1G59980 and ATZin9_1G70640 and ATZin9_2G15290 and ATZin9_2G30920 and ATZin9_3G30300 and ATZin9_4G28790 and ATZin9_5G64690 | -
photosystem II | 2 H2O, water [chloroplast] + 4 H+, proton [chloroplast] + 4 Photon [chloroplast] + 2 Plastoquinone-9 [chloroplast] + 0.00585607 prot_G00178 [chloroplast] + 0.00847227 prot_G00239 [chloroplast] + 0.0043989 prot_G00309 [chloroplast] + 0.00851752 prot_G00338 [chloroplast] + 0.00354605 prot_G00453 [chloroplast] + 0.00411388 prot_G00557 [chloroplast] + 0.00334461 prot_G00950 [chloroplast] + 0.00721216 prot_G01160 [chloroplast] + 0.0106338 prot_G01351 [chloroplast] + 0.0230915 prot_G01582 [chloroplast] + 0.0118793 prot_G01598 [chloroplast] + 0.0033811 prot_G01628 [chloroplast] + 0.0170967 prot_G01663 [chloroplast] + 0.0144323 prot_P56761 [chloroplast] + 0.00342562 prot_P56779 [chloroplast] + 0.00150243 prot_P56781 [chloroplast] + 0.0025454 prot_P56782 [chloroplast] + 0.00239724 prot_P56790 [chloroplast] + 0.00163125 prot_P60129 [chloroplast] + 0.00139477 prot_P61839 [chloroplast] + 0.00161446 prot_P62095 [chloroplast] + 0.00152104 prot_P62100 [chloroplast] + 0.00138054 prot_P62109 [chloroplast] + 0.00172321 prot_P62113 [chloroplast] → O2, oxygen [chloroplast] + 4 H+, proton [thylakoidLumen] + 2 Plastoquinol-9 [chloroplast] | several | 1.10.3.9 | ATZin9_CG10140 and ATZin9_CG10440 and ATZin9_CG10860 and ATZin9_CG10870 and AtCg00070 and AtCg00080 and AtCg00220 and AtCg00270 and AtCg00300 and AtCg00550 and AtCg00560 and AtCg00570 and AtCg00580 and AtCg00690 and AtCg00700 and ATZin9_1G15510 and ATZin9_1G42340 and ATZin9_1G59980 and ATZin9_1G70640 and ATZin9_2G15290 and ATZin9_2G30920 and ATZin9_3G30300 and ATZin9_4G28790 and ATZin9_5G64690 | -
photosystem II | 2 H2O, water [chloroplast] + 4 H+, proton [chloroplast] + 4 Photon [chloroplast] + 2 Plastoquinone-9 [chloroplast] + 0.00585607 prot_G00178 [chloroplast] + 0.00847227 prot_G00239 [chloroplast] + 0.0043989 prot_G00309 [chloroplast] + 0.00851752 prot_G00338 [chloroplast] + 0.00354605 prot_G00453 [chloroplast] + 0.00411388 prot_G00557 [chloroplast] + 0.00334461 prot_G00950 [chloroplast] + 0.00721216 prot_G01160 [chloroplast] + 0.0106338 prot_G01351 [chloroplast] + 0.0230915 prot_G01582 [chloroplast] + 0.0118793 prot_G01598 [chloroplast] + 0.0033811 prot_G01624 [chloroplast] + 0.0170967 prot_G01652 [chloroplast] + 0.0144323 prot_P56761 [chloroplast] + 0.00342562 prot_P56779 [chloroplast] + 0.00150243 prot_P56781 [chloroplast] + 0.0025454 prot_P56782 [chloroplast] + 0.00239724 prot_P56790 [chloroplast] + 0.00163125 prot_P60129 [chloroplast] + 0.00139477 prot_P61839 [chloroplast] + 0.00161446 prot_P62095 [chloroplast] + 0.00152104 prot_P62100 [chloroplast] + 0.00138054 prot_P62109 [chloroplast] + 0.00172321 prot_P62113 [chloroplast] → O2, oxygen [chloroplast] + 4 H+, proton [thylakoidLumen] + 2 Plastoquinol-9 [chloroplast] | several | 1.10.3.9 | ATZin9_CG10140 and ATZin9_CG10440 and ATZin9_CG10800 and ATZin9_CG10930 and AtCg00070 and AtCg00080 and AtCg00220 and AtCg00270 and AtCg00300 and AtCg00550 and AtCg00560 and AtCg00570 and AtCg00580 and AtCg00690 and AtCg00700 and ATZin9_1G15510 and ATZin9_1G42340 and ATZin9_1G59980 and ATZin9_1G70640 and ATZin9_2G15290 and ATZin9_2G30920 and ATZin9_3G30300 and ATZin9_4G28790 and ATZin9_5G64690 | -
photosystem II | 2 H2O, water [chloroplast] + 4 H+, proton [chloroplast] + 4 Photon [chloroplast] + 2 Plastoquinone-9 [chloroplast] + 0.00585607 prot_G00178 [chloroplast] + 0.00847227 prot_G00239 [chloroplast] + 0.0043989 prot_G00309 [chloroplast] + 0.00851752 prot_G00338 [chloroplast] + 0.00354605 prot_G00453 [chloroplast] + 0.00411388 prot_G00557 [chloroplast] + 0.00334461 prot_G00950 [chloroplast] + 0.00721216 prot_G01160 [chloroplast] + 0.0106338 prot_G01351 [chloroplast] + 0.0230915 prot_G01582 [chloroplast] + 0.0118793 prot_G01598 [chloroplast] + 0.0033811 prot_G01681 [chloroplast] + 0.0170967 prot_G01684 [chloroplast] + 0.0144323 prot_P56761 [chloroplast] + 0.00342562 prot_P56779 [chloroplast] + 0.00150243 prot_P56781 [chloroplast] + 0.0025454 prot_P56782 [chloroplast] + 0.00239724 prot_P56790 [chloroplast] + 0.00163125 prot_P60129 [chloroplast] + 0.00139477 prot_P61839 [chloroplast] + 0.00161446 prot_P62095 [chloroplast] + 0.00152104 prot_P62100 [chloroplast] + 0.00138054 prot_P62109 [chloroplast] + 0.00172321 prot_P62113 [chloroplast] → O2, oxygen [chloroplast] + 4 H+, proton [thylakoidLumen] + 2 Plastoquinol-9 [chloroplast] | several | 1.10.3.9 | ATZin9_CG10140 and ATZin9_CG10440 and ATZin9_CG10790 and ATZin9_CG10940 and AtCg00070 and AtCg00080 and AtCg00220 and AtCg00270 and AtCg00300 and AtCg00550 and AtCg00560 and AtCg00570 and AtCg00580 and AtCg00690 and AtCg00700 and ATZin9_1G15510 and ATZin9_1G42340 and ATZin9_1G59980 and ATZin9_1G70640 and ATZin9_2G15290 and ATZin9_2G30920 and ATZin9_3G30300 and ATZin9_4G28790 and ATZin9_5G64690 | -
photosystem II | 2 H2O, water [chloroplast] + 4 H+, proton [chloroplast] + 4 Photon [chloroplast] + 2 Plastoquinone-9 [chloroplast] + 0.00585607 prot_G00178 [chloroplast] + 0.00847227 prot_G00239 [chloroplast] + 0.0043989 prot_G00309 [chloroplast] + 0.00851752 prot_G00338 [chloroplast] + 0.00354605 prot_G00453 [chloroplast] + 0.00411388 prot_G00557 [chloroplast] + 0.00334461 prot_G00950 [chloroplast] + 0.00721216 prot_G01160 [chloroplast] + 0.0106338 prot_G01351 [chloroplast] + 0.0230915 prot_G01582 [chloroplast] + 0.0118793 prot_G01639 [chloroplast] + 0.0033811 prot_G01668 [chloroplast] + 0.0170967 prot_G01689 [chloroplast] + 0.0144323 prot_P56761 [chloroplast] + 0.00342562 prot_P56779 [chloroplast] + 0.00150243 prot_P56781 [chloroplast] + 0.0025454 prot_P56782 [chloroplast] + 0.00239724 prot_P56790 [chloroplast] + 0.00163125 prot_P60129 [chloroplast] + 0.00139477 prot_P61839 [chloroplast] + 0.00161446 prot_P62095 [chloroplast] + 0.00152104 prot_P62100 [chloroplast] + 0.00138054 prot_P62109 [chloroplast] + 0.00172321 prot_P62113 [chloroplast] → O2, oxygen [chloroplast] + 4 H+, proton [thylakoidLumen] + 2 Plastoquinol-9 [chloroplast] | several | 1.10.3.9 | ATZin9_CG10320 and ATZin9_CG10330 and ATZin9_CG10440 and ATZin9_CG11200 and AtCg00070 and AtCg00080 and AtCg00220 and AtCg00270 and AtCg00300 and AtCg00550 and AtCg00560 and AtCg00570 and AtCg00580 and AtCg00690 and AtCg00700 and ATZin9_1G15510 and ATZin9_1G42340 and ATZin9_1G59980 and ATZin9_1G70640 and ATZin9_2G15290 and ATZin9_2G30920 and ATZin9_3G30300 and ATZin9_4G28790 and ATZin9_5G64690 | -
NADH:monodehydroascorbate oxidoreductase | Nicotinamide adenine dinucleotide - reduced + H+, proton + 2 Monodehydroascorbate + 0.0607125 prot_G00157 → 2 Ascorbate + Nicotinamide adenine dinucleotide | chloroplast | 1.6.5.4 | ATZin9_1G56390 | -
L-ascorbate:hydrogen-peroxide oxidoreductase | Hydrogen peroxide + Ascorbate + 0.0153141 prot_G00049 → 2 H2O, water + Dehydroascorbate | chloroplast | 1.11.1.11 | ATZin9_1G69100 | -
(reversible) | Ascorbate + Dehydroascorbate + 0.0153141 prot_G00049 → 2 Monodehydroascorbate | chloroplast | 1.11.1.11 | ATZin9_1G69100 | -
rxn02280 | 2 Monodehydroascorbate + 0.402212 prot_G00049 → Ascorbate + Dehydroascorbate | chloroplast | 1.11.1.11 | ATZin9_1G69100 | -
L-ascorbate:hydrogen-peroxide oxidoreductase | Hydrogen peroxide + Ascorbate + 0.0141742 prot_G00983 → 2 H2O, water + Dehydroascorbate | chloroplast | 1.11.1.11 | ATZin9_4G16760 | -
(reversible) | Ascorbate + Dehydroascorbate + 0.0141742 prot_G00983 → 2 Monodehydroascorbate | chloroplast | 1.11.1.11 | ATZin9_4G16760 | -
rxn02280 | 2 Monodehydroascorbate + 0.372275 prot_G00983 → Ascorbate + Dehydroascorbate | chloroplast | 1.11.1.11 | ATZin9_4G16760 | -
L-ascorbate peroxidase | Hydrogen peroxide + 2 Ascorbate + 0.0153141 prot_G00049 → 2 H2O, water + 2 Monodehydroascorbate | chloroplast | 1.11.1.11 | ATZin9_1G69100 | -
L-ascorbate peroxidase | Hydrogen peroxide + 2 Ascorbate + 0.0141742 prot_G00983 → 2 H2O, water + 2 Monodehydroascorbate | chloroplast | 1.11.1.11 | ATZin9_4G16760 | -